One subsystem of Automatic model generated with PRIAM (SantosRAC/UNICAMP_RACSMaster), a genome-scale metabolic model of an organism or community that the file does not name: 5 reactions and 10 genes.
The model file names no subsystems; reactions are grouped by the subsystem or pathway that their identifiers have in BiGG, VMH, KEGG or MetaCyc, so a group may be only a fragment of its pathway.

- L-Phenylalanine + 2-Oxoglutarate <-> Phenylpyruvate + L-Glutamate in the default Compartment. L-Phenylalanine:2-oxoglutarate aminotransferase, encoded by (evm.model.KI545856.1.67) or (evm.model.KI545873.1.568) or (evm.model.KI545862.1.362) or (evm.model.KI545891.1.116) or (evm.model.KI545853.1.116). KEGG R00694.
- Pyruvate + L-Phenylalanine <-> Phenylpyruvate + L-Alanine in the default Compartment. L-Phenylalanine(L-histidine):pyruvate aminotransferase, no gene assigned. KEGG R00692.
- L-Phenylalanine <-> trans-Cinnamate + Ammonia in the default Compartment. L-Phenylalanine ammonia-lyase, encoded by evm.model.KI545851.1.88. KEGG R00697.
- Oxygen + L-Phenylalanine -> 2-Phenylacetamide + CO2 in the default Compartment. L-Phenylalanine:oxygen 2-oxidoreductase (decarboxylating), encoded by evm.model.KI545868.1.86. KEGG R00698.
- 2-Phenylacetamide + H2O <-> Ammonia + Phenylacetic acid in the default Compartment. 2-phenylacetamide amidohydrolase, encoded by (evm.model.KI545864.1.92) or (evm.model.KI545864.1.184) or (evm.model.KI545851.1.20). KEGG R02540.

Subsystem: Phenylalanine metabolism